AGORA2 Salmonella enterica subsp enterica serovar Agona str 32 A 00: Bile acid metabolism
Organism: Salmonella enterica subsp enterica serovar Agona str 32 A 00
3 reactions and 2 genes.

1. Glycodeoxycholate hydrolysis by bile salt hydrolase (EC 3.5.1.24), periplasmatic (GDCABSHepp)
   Glycodeoxycholic Acid + Water -> deoxycholic acid + Glycine + proton  (periplasm)

2. rxn03289 (HC01459OR)
   3alpha,7alpha,12alpha,24-Tetrahydroxy-5beta-cholestanoyl-CoA + Nicotinamide adenine dinucleotide <-> 3alpha,7alpha,12alpha-trihydroxy-24-oxo-5beta-cholestan-26-oyl-CoA(4-) + proton + Nicotinamide adenine dinucleotide - reduced  (cytosol)
   Genes: SA32_RS21890 or SA32_RS16975

3. Taurodeoxycholate hydrolysis by bile salt hydrolase (EC 3.5.1.24), periplasmatic (TDCABSHepp)
   Water + Taurodeoxycholic acid -> deoxycholic acid + Taurine  (periplasm)

Genes: SA32_RS21890, SA32_RS16975